Carbon metabolism - Halomonas sp. SF2003
KEGG pathway haf01200
Organism: Halomonas sp. SF2003 (Prokaryotes > Bacteria > other Gammaproteobacteria > Halomonas)
Genes are placed on KEGG's reference pathway by orthology. The organism may not use every step.
Class: Pathway map

Carbon metabolism is the most basic aspect of life. This map presents an overall view of central carbon metabolism, where the number of carbons is shown for each compound denoted by a circle, excluding a cofactor (CoA, CoM, THF, or THMPT) that is replaced by an asterisk. The map contains carbon utilization pathways of glycolysis (map00010), pentose phosphate pathway (map00030), and citrate cycle (map00020), and six known carbon fixation pathways (map00710 and map00720) as well as some pathways of methane metabolism (map00680). The six carbon fixation pathways are: (1) reductive pentose phosphate cycle (Calvin cycle) in plants and cyanobacteria that perform oxygenic photosynthesis, (2) reductive citrate cycle in photosynthetic green sulfur bacteria and some chemolithoautotrophs, (3) 3-hydroxypropionate bi-cycle in photosynthetic green nonsulfur bacteria, two variants of 4-hydroxybutyrate pathways in Crenarchaeota called (4) hydroxypropionate-hydroxybutyrate cycle and (5) dicarboxylate-hydroxybutyrate cycle, and (6) reductive acetyl-CoA pathway in methanogenic bacteria.

Pentose phosphate pathway (Pentose phosphate cycle) (module M00004, complete in this genome):
1. beta-D-Glucose 6-phosphate => D-Glucono-1,5-lactone 6-phosphate. beta-D-Glucose 6-phosphate + NADP+ <=> D-Glucono-1,5-lactone 6-phosphate + NADPH + H+ (R02736, EC 1.1.1.363, 1.1.1.49). Catalysed by glucose-6-phosphate 1-dehydrogenase: zwf (C8233_07325). Alternatively: beta-D-Glucose 6-phosphate + NAD+ <=> D-Glucono-1,5-lactone 6-phosphate + NADH + H+ (R10907, EC 1.1.1.363). Catalysed by glucose-6-phosphate 1-dehydrogenase: zwf.
2. D-Glucono-1,5-lactone 6-phosphate => 6-Phospho-D-gluconate. D-Glucono-1,5-lactone 6-phosphate + H2O <=> 6-Phospho-D-gluconate (R02035, EC 3.1.1.31). Catalysed by 6-phosphogluconolactonase: pgl (C8233_07320).
3. 6-Phospho-D-gluconate => D-Ribulose 5-phosphate. 6-Phospho-D-gluconate + NADP+ <=> D-Ribulose 5-phosphate + CO2 + NADPH + H+ (R01528, EC 1.1.1.44). Catalysed by 6-phosphogluconate dehydrogenase: gnd (C8233_09375). Alternatively: 6-Phospho-D-gluconate + NAD+ <=> D-Ribulose 5-phosphate + CO2 + NADH + H+ (R10221, EC 1.1.1.343). Catalysed by 6-phosphogluconate dehydrogenase: gnd.
4. D-Ribulose 5-phosphate <=> D-Xylulose 5-phosphate (R01529, EC 5.1.3.1). Catalysed by ribulose-phosphate 3-epimerase: C8233_08025.
5. From the product of step 3: D-Ribulose 5-phosphate <=> D-Ribose 5-phosphate. D-Ribose 5-phosphate <=> D-Ribulose 5-phosphate (R01056, EC 5.3.1.6). Catalysed by ribose 5-phosphate isomerase A: C8233_11020.
6. D-Ribose 5-phosphate + D-Xylulose 5-phosphate <=> Sedoheptulose 7-phosphate + D-Glyceraldehyde 3-phosphate. Sedoheptulose 7-phosphate + D-Glyceraldehyde 3-phosphate <=> D-Ribose 5-phosphate + D-Xylulose 5-phosphate (R01641, EC 2.2.1.1). Catalysed by transketolase: tkt (C8233_11675).
7. Sedoheptulose 7-phosphate + D-Glyceraldehyde 3-phosphate <=> D-Erythrose 4-phosphate + D-Fructose 6-phosphate (R08575, EC 2.2.1.2). Catalysed by transaldolase: tal (C8233_08365).
8. D-Erythrose 4-phosphate + D-Xylulose 5-phosphate <=> D-Fructose 6-phosphate + D-Glyceraldehyde 3-phosphate. D-Fructose 6-phosphate + D-Glyceraldehyde 3-phosphate <=> D-Erythrose 4-phosphate + D-Xylulose 5-phosphate (R01067, EC 2.2.1.1). Catalysed by transketolase: tkt.
9. D-Fructose 6-phosphate <=> alpha-D-Glucose 6-phosphate. alpha-D-Glucose 6-phosphate <=> D-Fructose 6-phosphate (R13199, EC 5.3.1.9). Catalysed by glucose-6-phosphate isomerase: C8233_05840, C8233_15385.
10. alpha-D-Glucose 6-phosphate <=> beta-D-Glucose 6-phosphate (R02739, EC 5.3.1.9). Catalysed by glucose-6-phosphate isomerase: C8233_05840, C8233_15385.

Glycolysis (Embden-Meyerhof pathway), glucose => pyruvate (module M00001, complete in this genome):
1. alpha-D-Glucose => alpha-D-Glucose 6-phosphate. ATP + alpha-D-Glucose <=> ADP + alpha-D-Glucose 6-phosphate (R01786, EC 2.7.1.2). Catalysed by glucokinase: glk (C8233_15395).
2. alpha-D-Glucose 6-phosphate <=> D-Fructose 6-phosphate. Reaction R13199 (C8233_05840, C8233_15385), as in step 9 of module M00004.
3. D-Fructose 6-phosphate => D-Fructose 1,6-bisphosphate. ATP + D-Fructose 6-phosphate <=> ADP + D-Fructose 1,6-bisphosphate (R00756, EC 2.7.1.11). Catalysed by ATP-dependent phosphofructokinase / diphosphate-dependent phosphofructokinase: C8233_07000.
4. D-Fructose 1,6-bisphosphate <=> Glycerone phosphate + D-Glyceraldehyde 3-phosphate (R01068, EC 4.1.2.13). Catalysed by fructose-bisphosphate aldolase, class II: C8233_11660.
5. Glycerone phosphate <=> D-Glyceraldehyde 3-phosphate. D-Glyceraldehyde 3-phosphate <=> Glycerone phosphate (R01015, EC 5.3.1.1). Catalysed by triosephosphate isomerase (TIM): C8233_10415.
6. D-Glyceraldehyde 3-phosphate <=> 3-Phospho-D-glyceroyl phosphate. D-Glyceraldehyde 3-phosphate + Orthophosphate + NAD+ <=> 3-Phospho-D-glyceroyl phosphate + NADH + H+ (R01061, EC 1.2.1.12). Catalysed by glyceraldehyde 3-phosphate dehydrogenase (phosphorylating): C8233_06800, gap (C8233_15405).
7. 3-Phospho-D-glyceroyl phosphate <=> 3-Phospho-D-glycerate. ATP + 3-Phospho-D-glycerate <=> ADP + 3-Phospho-D-glyceroyl phosphate (R01512, EC 2.7.2.3). Catalysed by phosphoglycerate kinase: pgk (C8233_11665).
8. 3-Phospho-D-glycerate <=> 2-Phospho-D-glycerate. 2-Phospho-D-glycerate <=> 3-Phospho-D-glycerate (R01518, EC 5.4.2.11, 5.4.2.12). Catalysed by 2,3-bisphosphoglycerate-dependent phosphoglycerate mutase: C8233_03450; 2,3-bisphosphoglycerate-independent phosphoglycerate mutase: C8233_10965.
9. 2-Phospho-D-glycerate <=> Phosphoenolpyruvate. 2-Phospho-D-glycerate <=> Phosphoenolpyruvate + H2O (R00658, EC 4.2.1.11). Catalysed by enolase 1/2/3: C8233_13225.
10. Phosphoenolpyruvate => Pyruvate. ATP + Pyruvate <=> ADP + Phosphoenolpyruvate (R00200, EC 2.7.1.40). Catalysed by pyruvate kinase: pyk (C8233_06860).

Citrate cycle (TCA cycle, Krebs cycle) (module M00009, complete in this genome):
1. Acetyl-CoA + Oxaloacetate <=> Citrate. Citrate + CoA <=> Acetyl-CoA + H2O + Oxaloacetate (R00351, EC 2.3.3.1, 2.3.3.5). Catalysed by citrate synthase: gltA (C8233_08570); 2-methylcitrate synthase: C8233_08265.
2. Citrate => Isocitrate. Citrate <=> cis-Aconitate + H2O (R01325, EC 4.2.1.3). Catalysed by aconitate hydratase: acnA (C8233_12860); aconitate hydratase 2 / 2-methylisocitrate dehydratase: acnB (C8233_16190). Then: Isocitrate <=> cis-Aconitate + H2O (R01900, EC 4.2.1.3). Catalysed by aconitate hydratase: acnA; aconitate hydratase 2 / 2-methylisocitrate dehydratase: acnB. Alternatively: Citrate <=> Isocitrate (R01324, EC 4.2.1.3). Catalysed by aconitate hydratase: acnA; aconitate hydratase 2 / 2-methylisocitrate dehydratase: acnB.
3. Isocitrate => 2-Oxoglutarate. Isocitrate + NADP+ <=> Oxalosuccinate + NADPH + H+ (R01899, EC 1.1.1.42). Catalysed by isocitrate dehydrogenase: C8233_14995. Then: Oxalosuccinate <=> 2-Oxoglutarate + CO2 (R00268, EC 1.1.1.42). Catalysed by isocitrate dehydrogenase: C8233_14995. Alternatively: Isocitrate + NADP+ <=> 2-Oxoglutarate + CO2 + NADPH + H+ (R00267, EC 1.1.1.42). Catalysed by isocitrate dehydrogenase: C8233_14995.
4. 2-Oxoglutarate + Enzyme N6-(lipoyl)lysine => [Dihydrolipoyllysine-residue succinyltransferase] S-succinyldihydrolipoyllysine. 2-Oxoglutarate + Thiamin diphosphate <=> 3-Carboxy-1-hydroxypropyl-ThPP + CO2 (R00621, EC 1.2.4.2). Catalysed by 2-oxoglutarate dehydrogenase E1 component: C8233_08545. Then: 3-Carboxy-1-hydroxypropyl-ThPP + Enzyme N6-(lipoyl)lysine <=> [Dihydrolipoyllysine-residue succinyltransferase] S-succinyldihydrolipoyllysine + Thiamin diphosphate (R03316, EC 1.2.4.2). Catalysed by 2-oxoglutarate dehydrogenase E1 component: C8233_08545. Alternatively: 2-Oxoglutarate + Enzyme N6-(lipoyl)lysine <=> [Dihydrolipoyllysine-residue succinyltransferase] S-succinyldihydrolipoyllysine + CO2 (R01700, EC 1.2.4.2). Catalysed by 2-oxoglutarate dehydrogenase E1 component: C8233_08545.
5. [Dihydrolipoyllysine-residue succinyltransferase] S-succinyldihydrolipoyllysine => Succinyl-CoA + Enzyme N6-(dihydrolipoyl)lysine. Succinyl-CoA + Enzyme N6-(dihydrolipoyl)lysine <=> CoA + [Dihydrolipoyllysine-residue succinyltransferase] S-succinyldihydrolipoyllysine (R02570, EC 2.3.1.61). Catalysed by 2-oxoglutarate dehydrogenase E2 component (dihydrolipoamide succinyltransferase): C8233_08540.
6. Enzyme N6-(dihydrolipoyl)lysine => Enzyme N6-(lipoyl)lysine. Enzyme N6-(dihydrolipoyl)lysine + NAD+ <=> Enzyme N6-(lipoyl)lysine + NADH + H+ (R07618, EC 1.8.1.4). Catalysed by dihydrolipoyl dehydrogenase: C8233_05285, lpdA (C8233_08535).
7. Succinyl-CoA <=> Succinate. ATP + Succinate + CoA <=> ADP + Orthophosphate + Succinyl-CoA (R00405, EC 6.2.1.5). Catalysed by succinyl-CoA synthetase alpha subunit: C8233_08525; succinyl-CoA synthetase beta subunit: C8233_08530. Alternatively: Succinyl-CoA + Acetate <=> Acetyl-CoA + Succinate (R10343, EC 2.8.3.18). Catalysed by succinyl-CoA:acetate CoA-transferase: C8233_17040.
8. Succinate <=> Fumarate. Quinone + Succinate <=> Hydroquinone + Fumarate (R02164, EC 1.3.5.1). Catalysed by succinate dehydrogenase flavoprotein subunit: C8233_08555; succinate dehydrogenase iron-sulfur subunit: sdhB (C8233_08550); succinate dehydrogenase cytochrome b subunit: sdhC (C8233_08565); succinate dehydrogenase membrane anchor subunit: sdhD (C8233_08560).
9. Fumarate <=> (S)-Malate. (S)-Malate <=> Fumarate + H2O (R01082, EC 4.2.1.2). Catalysed by fumarate hydratase, class I: C8233_01280; fumarate hydratase, class II: aspA (C8233_16585).
10. (S)-Malate => Oxaloacetate. (S)-Malate + Quinone <=> Oxaloacetate + Hydroquinone (R00361, EC 1.1.5.4). Catalysed by malate dehydrogenase (quinone): C8233_15305.

Methylcitrate cycle (module M00982, complete in this genome):
1. Oxaloacetate + Propanoyl-CoA <=> 2-Methylcitrate. 2-Methylcitrate + CoA <=> Propanoyl-CoA + Oxaloacetate + H2O (R00931, EC 2.3.3.5). Catalysed by 2-methylcitrate synthase: C8233_08265.
2. 2-Methylcitrate => 2-Methyl-trans-aconitate. 2-Methylcitrate <=> 2-Methyl-trans-aconitate + H2O (R11263, EC 4.2.1.117). Catalysed by 2-methylcitrate dehydratase (2-methyl-trans-aconitate forming): acnD (C8233_08260).
3. 2-Methyl-trans-aconitate <=> (Z)-But-2-ene-1,2,3-tricarboxylate (R11264, EC 5.3.3.-). Catalysed by 2-methylaconitate isomerase: prpF (C8233_08255).
  Alternative to steps 2-3: 2-Methylcitrate => (Z)-But-2-ene-1,2,3-tricarboxylate. 2-Methylcitrate <=> (Z)-But-2-ene-1,2,3-tricarboxylate + H2O (R04424, EC 4.2.1.79). Catalysed by 2-methylcitrate dehydratase: prpD (C8233_08250).
4. (Z)-But-2-ene-1,2,3-tricarboxylate <=> (2S,3R)-3-Hydroxybutane-1,2,3-tricarboxylate. (2S,3R)-3-Hydroxybutane-1,2,3-tricarboxylate <=> (Z)-But-2-ene-1,2,3-tricarboxylate + H2O (R04425, EC 4.2.1.99). Catalysed by aconitate hydratase 2 / 2-methylisocitrate dehydratase: acnB; aconitate hydratase A / 2-methylisocitrate dehydratase: acnA.
5. (2S,3R)-3-Hydroxybutane-1,2,3-tricarboxylate <=> Succinate. (2S,3R)-3-Hydroxybutane-1,2,3-tricarboxylate <=> Pyruvate + Succinate (R00409, EC 4.1.3.30). Catalysed by isocitrate/methylisocitrate lyase: C8233_14950; methylisocitrate lyase: C8233_08270.
6. Succinate <=> Fumarate. Reaction R02164 (C8233_08555, sdhB, sdhC, sdhD), as in step 8 of module M00009.
7. Fumarate <=> (S)-Malate. Reaction R01082 (C8233_01280, aspA), as in step 9 of module M00009.
8. (S)-Malate => Oxaloacetate. Reaction R00361 (C8233_15305), as in step 10 of module M00009.

Entner-Doudoroff pathway, glucose-6P => glyceraldehyde-3P + pyruvate (module M00008, complete in this genome):
1. beta-D-Glucose 6-phosphate => D-Glucono-1,5-lactone 6-phosphate. Reaction R02736 (zwf), as in step 1 of module M00004.
2. D-Glucono-1,5-lactone 6-phosphate => 6-Phospho-D-gluconate. Reaction R02035 (pgl), as in step 2 of module M00004.
3. 6-Phospho-D-gluconate => 2-Dehydro-3-deoxy-6-phospho-D-gluconate. 6-Phospho-D-gluconate <=> 2-Dehydro-3-deoxy-6-phospho-D-gluconate + H2O (R02036, EC 4.2.1.12). Catalysed by phosphogluconate dehydratase: C8233_15400.
4. 2-Dehydro-3-deoxy-6-phospho-D-gluconate <=> D-Glyceraldehyde 3-phosphate + Pyruvate (R05605, EC 4.1.2.14). Catalysed by 2-dehydro-3-deoxyphosphogluconate aldolase / (4S)-4-hydroxy-2-oxoglutarate aldolase: C8233_07315.

Glycine cleavage system (module M00621, complete in this genome):
1. Glycine + Lipoylprotein <=> [Protein]-S8-aminomethyldihydrolipoyllysine + CO2 (R03425, EC 1.4.4.2). Catalysed by glycine cleavage system P protein (glycine dehydrogenase): gcvP (C8233_05205).
2. [Protein]-S8-aminomethyldihydrolipoyllysine + Tetrahydrofolate <=> Dihydrolipoylprotein + 5,10-Methylenetetrahydrofolate + Ammonia (R04125, EC 2.1.2.10). Catalysed by glycine cleavage system T protein (aminomethyltransferase): C8233_03695, C8233_03980, gcvT (C8233_05190).
3. Dihydrolipoylprotein => Lipoylprotein. Dihydrolipoylprotein + NAD+ <=> Lipoylprotein + NADH + H+ (R03815, EC 1.8.1.4). Catalysed by dihydrolipoyl dehydrogenase: C8233_05285, lpdA.
4. From the substrate of step 2: Glycine + Tetrahydrofolate => Ammonia + 5,10-Methylenetetrahydrofolate. Glycine + Tetrahydrofolate + NAD+ <=> 5,10-Methylenetetrahydrofolate + Ammonia + CO2 + NADH + H+ (R01221, EC 1.4.1.27). Catalysed by glycine cleavage system P protein (glycine dehydrogenase): gcvP; dihydrolipoyl dehydrogenase: C8233_05285, lpdA; glycine cleavage system T protein (aminomethyltransferase): C8233_03695, C8233_03980, gcvT; glycine cleavage system H protein: gcvH (C8233_05200).

Serine biosynthesis, glycerate-3P => serine (module M00020, complete in this genome):
1. 3-Phospho-D-glycerate => 3-Phosphonooxypyruvate. 3-Phospho-D-glycerate + NAD+ <=> 3-Phosphonooxypyruvate + NADH + H+ (R01513, EC 1.1.1.95). Catalysed by D-3-phosphoglycerate dehydrogenase / 2-oxoglutarate reductase: C8233_10905.
2. 3-Phosphonooxypyruvate => O-Phospho-L-serine. O-Phospho-L-serine + 2-Oxoglutarate <=> 3-Phosphonooxypyruvate + L-Glutamate (R04173, EC 2.6.1.52). Catalysed by phosphoserine aminotransferase: C8233_15225.
3. O-Phospho-L-serine => L-Serine. O-Phospho-L-serine + H2O <=> L-Serine + Orthophosphate (R00582, EC 3.1.3.3). Catalysed by phosphoserine phosphatase: serB (C8233_05820).

Cysteine biosynthesis, serine => cysteine (module M00021, complete in this genome):
1. L-Serine => O-Acetyl-L-serine. L-Serine + Acetyl-CoA <=> O-Acetyl-L-serine + CoA (R00586, EC 2.3.1.30). Catalysed by serine O-acetyltransferase: cysE (C8233_14070).
2. O-Acetyl-L-serine + Hydrogen sulfide => L-Cysteine. O-Acetyl-L-serine + Hydrogen sulfide <=> L-Cysteine + Acetate (R00897, EC 2.5.1.47). Catalysed by cysteine synthase: cysK (C8233_08400).

Phosphate acetyltransferase-acetate kinase pathway, acetyl-CoA => acetate (module M00579, complete in this genome):
1. Acetyl-CoA <=> Acetyl phosphate. Acetyl-CoA + Orthophosphate <=> CoA + Acetyl phosphate (R00230, EC 2.3.1.8). Catalysed by phosphate acetyltransferase: C8233_00770, pta (C8233_15920).
2. Acetyl phosphate <=> Acetate. ATP + Acetate <=> ADP + Acetyl phosphate (R00315, EC 2.7.2.1). Catalysed by acetate kinase: C8233_00765.

Reductive pentose phosphate cycle (Calvin cycle) (module M00165, partly present):
1. CO2 + D-Ribulose 1,5-bisphosphate => 3-Phospho-D-glycerate. Reaction R00024. No gene is listed for this step.
2. 3-Phospho-D-glycerate <=> 3-Phospho-D-glyceroyl phosphate. Reaction R01512 (pgk), as in step 7 of module M00001.
3. 3-Phospho-D-glyceroyl phosphate <=> D-Glyceraldehyde 3-phosphate. Reaction R01061 (C8233_06800, gap), as in step 6 of module M00001.
4. D-Glyceraldehyde 3-phosphate <=> Glycerone phosphate. Reaction R01015 (C8233_10415), as in step 5 of module M00001.
5. D-Glyceraldehyde 3-phosphate + Glycerone phosphate <=> D-Fructose 1,6-bisphosphate. Reaction R01068 (C8233_11660), as in step 4 of module M00001.
6. D-Fructose 1,6-bisphosphate => D-Fructose 6-phosphate. Reaction R00762. No gene is listed for this step.
7. D-Fructose 6-phosphate + D-Glyceraldehyde 3-phosphate <=> D-Erythrose 4-phosphate + D-Xylulose 5-phosphate. Reaction R01067 (tkt), as in step 8 of module M00004.
8. D-Erythrose 4-phosphate + Glycerone phosphate => Sedoheptulose 1,7-bisphosphate. Sedoheptulose 1,7-bisphosphate <=> Glycerone phosphate + D-Erythrose 4-phosphate (R01829, EC 4.1.2.13). Catalysed by fructose-bisphosphate aldolase, class II: C8233_11660.
9. From the product of step 7: D-Erythrose 4-phosphate + D-Fructose 6-phosphate <=> Sedoheptulose 7-phosphate + D-Glyceraldehyde 3-phosphate. Reaction R08575 (tal), as in step 7 of module M00004.
10. From the product of step 8: Sedoheptulose 1,7-bisphosphate => Sedoheptulose 7-phosphate. Reaction R01845. No gene is listed for this step.
11. Sedoheptulose 7-phosphate + D-Glyceraldehyde 3-phosphate <=> D-Ribose 5-phosphate + D-Xylulose 5-phosphate. Reaction R01641 (tkt), as in step 6 of module M00004.
12. D-Ribose 5-phosphate <=> D-Ribulose 5-phosphate. Reaction R01056 (C8233_11020), as in step 5 of module M00004.
13. From the product of step 11: D-Xylulose 5-phosphate <=> D-Ribulose 5-phosphate. Reaction R01529 (C8233_08025), as in step 4 of module M00004.
14. D-Ribulose 5-phosphate => D-Ribulose 1,5-bisphosphate. ATP + D-Ribulose 5-phosphate <=> ADP + D-Ribulose 1,5-bisphosphate (R01523, EC 2.7.1.19). Catalysed by phosphoribulokinase: C8233_09435.

Glyoxylate cycle (module M00012, partly present):
1. Acetyl-CoA + Oxaloacetate <=> Citrate. Reaction R00351 (gltA, C8233_08265), as in step 1 of module M00009.
2. Citrate => cis-Aconitate. Reaction R01325 (acnA, acnB), as in step 2 of module M00009.
3. cis-Aconitate => Isocitrate. Reaction R01900 (acnA, acnB), as in step 2 of module M00009.
4. Isocitrate => Glyoxylate. Isocitrate <=> Succinate + Glyoxylate (R00479, EC 4.1.3.1). Catalysed by isocitrate/methylisocitrate lyase: C8233_14950.
5. Acetyl-CoA + Glyoxylate <=> (S)-Malate. (S)-Malate + CoA <=> Acetyl-CoA + H2O + Glyoxylate (R00472, EC 2.3.3.9). Catalysed by malate synthase: C8233_10755.
6. (S)-Malate <=> Oxaloacetate. Reaction R00342. No gene is listed for this step.

C4-dicarboxylic acid cycle, phosphoenolpyruvate carboxykinase type (module M00170, partly present):
1. Phosphoenolpyruvate => Oxaloacetate. Orthophosphate + Oxaloacetate <=> H2O + Phosphoenolpyruvate + CO2 (R00345, EC 4.1.1.31). Catalysed by phosphoenolpyruvate carboxylase: C8233_06405.
2. Oxaloacetate <=> L-Aspartate. Reaction R00355. No gene is listed for this step.
3. L-Aspartate <=> Oxaloacetate. Reaction R00355. No gene is listed for this step.
4. Oxaloacetate => Phosphoenolpyruvate. ATP + Oxaloacetate <=> ADP + Phosphoenolpyruvate + CO2 (R00341, EC 4.1.1.49). Catalysed by phosphoenolpyruvate carboxykinase (ATP): C8233_15785.

Further reactions:
  Acetyl-CoA => Malonyl-CoA. ATP + Acetyl-CoA + HCO3- <=> ADP + Orthophosphate + Malonyl-CoA (R00742, EC 6.4.1.2). Catalysed by acetyl-CoA carboxylase, biotin carboxylase subunit: accC (C8233_07040); acetyl-CoA carboxylase carboxyl transferase subunit alpha: C8233_13005; acetyl-CoA carboxylase carboxyl transferase subunit beta: C8233_05995; acetyl-CoA carboxylase biotin carboxyl carrier protein: C8233_07035.
  3-Hydroxypropionyl-CoA => Propenoyl-CoA. 3-Hydroxypropionyl-CoA <=> Propenoyl-CoA + H2O (R03045, EC 4.2.1.17). Catalysed by 3-hydroxyacyl-CoA dehydrogenase / enoyl-CoA hydratase / 3-hydroxybutyryl-CoA epimerase / enoyl-CoA isomerase: C8233_08125.
  Crotonoyl-CoA <=> (S)-3-Hydroxybutanoyl-CoA. (S)-3-Hydroxybutanoyl-CoA <=> Crotonoyl-CoA + H2O (R03026, EC 4.2.1.17). Catalysed by 3-hydroxyacyl-CoA dehydrogenase / enoyl-CoA hydratase / 3-hydroxybutyryl-CoA epimerase / enoyl-CoA isomerase: C8233_08125.
  (S)-3-Hydroxybutanoyl-CoA <=> Acetoacetyl-CoA. (S)-3-Hydroxybutanoyl-CoA + NAD+ <=> Acetoacetyl-CoA + NADH + H+ (R01975, EC 1.1.1.35). Catalysed by 3-hydroxyacyl-CoA dehydrogenase / enoyl-CoA hydratase / 3-hydroxybutyryl-CoA epimerase / enoyl-CoA isomerase: C8233_08125.
  Acetoacetyl-CoA <=> Acetyl-CoA. 2 Acetyl-CoA <=> CoA + Acetoacetyl-CoA (R00238, EC 2.3.1.9). Catalysed by acetyl-CoA C-acetyltransferase: C8233_08335, C8233_10360.
  Pyruvate => Phosphoenolpyruvate. ATP + Pyruvate + H2O <=> AMP + Phosphoenolpyruvate + Orthophosphate (R00199, EC 2.7.9.2). Catalysed by pyruvate, water dikinase: C8233_16170.
  Acetoacetyl-CoA <=> (R)-3-Hydroxybutanoyl-CoA. (R)-3-Hydroxybutanoyl-CoA + NADP+ <=> Acetoacetyl-CoA + NADPH + H+ (R01977, EC 1.1.1.36). Catalysed by acetoacetyl-CoA reductase: C8233_12530.
  Pyruvate => Oxaloacetate. ATP + Pyruvate + HCO3- <=> ADP + Orthophosphate + Oxaloacetate (R00344, EC 6.4.1.1). Catalysed by pyruvate carboxylase subunit A: C8233_06895; pyruvate carboxylase subunit B: oadA (C8233_06890).
  Hydrogen peroxide => Oxygen. 2 Hydrogen peroxide <=> Oxygen + 2 H2O (R00009, EC 1.11.1.6). Catalysed by catalase: C8233_00275, C8233_08425, C8233_08430.
  Glycine => L-Serine. 5,10-Methylenetetrahydrofolate + Glycine + H2O <=> Tetrahydrofolate + L-Serine (R00945, EC 2.1.2.1). Catalysed by glycine hydroxymethyltransferase: glyA (C8233_08865), glyA (C8233_15645).
  Hydroxypyruvate => D-Glycerate. D-Glycerate + NAD+ <=> Hydroxypyruvate + NADH + H+ (R01388, EC 1.1.1.29). Catalysed by glycerate dehydrogenase: C8233_02490.
  (S)-Malate <=> Pyruvate. (S)-Malate + NAD+ <=> Pyruvate + CO2 + NADH + H+ (R00214, EC 1.1.1.38). Catalysed by malate dehydrogenase (oxaloacetate-decarboxylating): C8233_12855.
  Acetate => Acetyl-CoA. ATP + Acetate + CoA <=> AMP + Diphosphate + Acetyl-CoA (R00235, EC 6.2.1.1). Catalysed by acetyl-CoA synthetase: C8233_08325, acs (C8233_13850).
  10-Formyltetrahydrofolate => 5,10-Methenyltetrahydrofolate. 5,10-Methenyltetrahydrofolate + H2O <=> 10-Formyltetrahydrofolate + H+ (R01655, EC 3.5.4.9). Catalysed by methylenetetrahydrofolate dehydrogenase (NADP+) / methenyltetrahydrofolate cyclohydrolase: C8233_03625, C8233_16235.
  5,10-Methenyltetrahydrofolate => 5,10-Methylenetetrahydrofolate. 5,10-Methylenetetrahydrofolate + NADP+ <=> 5,10-Methenyltetrahydrofolate + NADPH (R01220, EC 1.5.1.5). Catalysed by methylenetetrahydrofolate dehydrogenase (NADP+) / methenyltetrahydrofolate cyclohydrolase: C8233_03625, C8233_16235.
  5,10-Methylenetetrahydrofolate => 5-Methyltetrahydrofolate. 5-Methyltetrahydrofolate + NAD+ <=> 5,10-Methylenetetrahydrofolate + NADH + H+ (R07168, EC 1.5.1.54). Catalysed by methylenetetrahydrofolate reductase (NADH): metF (C8233_11725), C8233_17485.
  3-Oxopropanoate => Acetyl-CoA. 3-Oxopropanoate + CoA + NAD+ <=> Acetyl-CoA + CO2 + NADH + H+ (R00705, EC 1.2.1.18, 1.2.1.27). Catalysed by malonate-semialdehyde dehydrogenase (acetylating) / methylmalonate-semialdehyde dehydrogenase: mmsA (C8233_00215), mmsA (C8233_03735), mmsA (C8233_16125), mmsA (C8233_17410).
  3-Oxopropanoate => Acetyl-CoA. 3-Oxopropanoate + CoA + NADP+ <=> Acetyl-CoA + CO2 + NADPH + H+ (R00706, EC 1.2.1.18). Catalysed by malonate-semialdehyde dehydrogenase (acetylating) / methylmalonate-semialdehyde dehydrogenase: mmsA.
  (S)-Malate <=> Pyruvate + CO2. (S)-Malate + NADP+ <=> Pyruvate + CO2 + NADPH + H+ (R00216, EC 1.1.1.40). Catalysed by malate dehydrogenase (oxaloacetate-decarboxylating)(NADP+): C8233_13155.
  D-Ribose 5-phosphate <=> 5-Phospho-alpha-D-ribose 1-diphosphate. ATP + D-Ribose 5-phosphate <=> AMP + 5-Phospho-alpha-D-ribose 1-diphosphate (R01049, EC 2.7.6.1). Catalysed by ribose-phosphate pyrophosphokinase: C8233_07855.
  Pyruvate => Acetyl-CoA. Pyruvate + CoA + NAD+ <=> Acetyl-CoA + CO2 + NADH + H+ (R00209, EC 1.2.1.104). Catalysed by pyruvate dehydrogenase E1 component: aceE (C8233_13795); dihydrolipoyl dehydrogenase: C8233_05285, lpdA; pyruvate dehydrogenase E2 component (dihydrolipoyllysine-residue acetyltransferase): C8233_13800.
  Crotonoyl-CoA => Butanoyl-CoA. Butanoyl-CoA + NAD+ <=> Crotonoyl-CoA + NADH + H+ (R01171, EC 1.3.1.44). Catalysed by enoyl-[acyl-carrier protein] reductase / trans-2-enoyl-CoA reductase (NAD+): C8233_14245.
  2-Oxoglutarate => Succinyl-CoA. 2-Oxoglutarate + CoA + NAD+ <=> Succinyl-CoA + CO2 + NADH + H+ (R08549, EC 1.2.1.105). Catalysed by 2-oxoglutarate dehydrogenase E1 component: C8233_08545; dihydrolipoyl dehydrogenase: C8233_05285, lpdA; 2-oxoglutarate dehydrogenase E2 component (dihydrolipoamide succinyltransferase): C8233_08540.
  alpha-D-Glucose 6-phosphate <=> beta-D-Fructose 6-phosphate (R02740, EC 5.3.1.9). Catalysed by glucose-6-phosphate isomerase: C8233_05840, C8233_15385.
  L-Serine => Ammonia + Pyruvate. L-Serine <=> Pyruvate + Ammonia (R00220, EC 4.3.1.17, 4.3.1.19). Catalysed by L-serine dehydratase: C8233_13550; threonine dehydratase: ilvA (C8233_11015), eutB (C8233_15055).
  Formate => CO2. Formate + NAD+ <=> H+ + CO2 + NADH (R00519, EC 1.17.1.9). Catalysed by formate dehydrogenase major subunit: C8233_02725, C8233_08930; formate dehydrogenase iron-sulfur subunit: C8233_02730; formate dehydrogenase subunit gamma: C8233_02735; formate dehydrogenase beta subunit: C8233_08935.
  D-Gluconic acid => 6-Phospho-D-gluconate. ATP + D-Gluconic acid <=> ADP + 6-Phospho-D-gluconate (R01737, EC 2.7.1.12). Catalysed by gluconokinase: C8233_14505.
  Formaldehyde => Formate. S-Formylglutathione + H2O <=> Formate + Glutathione (R00527, EC 3.1.2.12). Catalysed by S-formylglutathione hydrolase: fghA (C8233_08995).
  Formaldehyde => Formate. Formaldehyde + NAD+ + H2O <=> Formate + NADH + H+ (R00604, EC 1.2.1.46). Catalysed by glutathione-independent formaldehyde dehydrogenase: fdhA (C8233_16405).
  Formaldehyde => Formate. S-(Hydroxymethyl)glutathione + NAD+ <=> S-Formylglutathione + NADH + H+ (R06983, EC 1.1.1.284). Catalysed by S-(hydroxymethyl)glutathione dehydrogenase / alcohol dehydrogenase: C8233_09000.
  D-Glucono-1,5-lactone => D-Gluconic acid. D-Glucono-1,5-lactone + H2O <=> D-Gluconic acid (R01519, EC 3.1.1.17). Catalysed by gluconolactonase: C8233_04695.

Modules complete in this genome:
  Serine biosynthesis, glycerate-3P => serine (M00020)
  Cysteine biosynthesis, serine => cysteine (M00021)
  Citrate cycle, first carbon oxidation, oxaloacetate => 2-oxoglutarate (M00010)
  Citrate cycle, second carbon oxidation, 2-oxoglutarate => oxaloacetate (M00011)
  Glycolysis, core module involving three-carbon compounds (M00002)
  Pentose phosphate pathway (Pentose phosphate cycle) (M00004)
  PRPP biosynthesis, ribose-5P => PRPP (M00005)
  Pentose phosphate pathway, oxidative phase, glucose-6P => ribulose-5P (M00006)
  Glycolysis (Embden-Meyerhof pathway), glucose => pyruvate (M00001)
  Pentose phosphate pathway, non-oxidative phase, fructose-6P => ribose-5P (M00007)
  Entner-Doudoroff pathway, glucose-6P => glyceraldehyde-3P + pyruvate (M00008)
  Citrate cycle (TCA cycle, Krebs cycle) (M00009)
  Glycine cleavage system (M00621)
  Phosphate acetyltransferase-acetate kinase pathway, acetyl-CoA => acetate (M00579)
  Pyruvate oxidation, pyruvate => acetyl-CoA (M00307)
  Methylcitrate cycle (M00982)
